Gut microbiome atlas model msp_0774: Pyruvate metabolism
Organism: Prevotella sp. CAG:1058 (metagenomic species pangenome msp_0774)
11 reactions.
The model file names no subsystems; reactions are grouped by the subsystem or pathway that their identifiers have in BiGG, VMH, KEGG or MetaCyc, so a group may be only a fragment of its pathway.

- PPi + AMP + Phosphoenolpyruvate -> ATP + Phosphate + Pyruvate + H+ in the cytosol. ATP:pyruvate,orthophosphate phosphotransferase (EC 2.7.9.1), no gene assigned.
- O2 + Phosphate + Pyruvate + 2 H+ -> CO2 + H2O2 + Acetylphosphate in the cytosol. Pyruvate:oxygen 2-oxidoreductase (phosphorylating) (EC 1.2.3.3), no gene assigned.
- NAD + L-Malate <-> NADH + CO2 + Pyruvate in the cytosol. (S)-Malate:NADP+ oxidoreductase(oxaloacetate-decarboxylating) (EC 1.1.1.38, 1.1.1.39, 1.1.1.40, 4.1.1.3), no gene assigned.
- NADP + L-Malate <-> NADPH + CO2 + Pyruvate in the cytosol. (S)-Malate:NADP+ oxidoreductase(oxaloacetate-decarboxylating) (EC 1.1.1.38, 1.1.1.39, 1.1.1.40, 4.1.1.3), no gene assigned.
- Oxaloacetate + H+ -> CO2 + Pyruvate in the cytosol. Oxaloacetate carboxy-lyase (EC 4.1.1.3), no gene assigned.
- CoA + Acetyl adenylate -> AMP + Acetyl-CoA in the cytosol. Acetyl adenylate:CoA ligase (AMP-forming) (EC 6.2.1.1), no gene assigned.
- H2O + Acetyl-CoA -> CoA + Acetate + H+ in the cytosol. Acetyl-CoA hydrolase (EC 3.1.2.1), no gene assigned.
- PPi + Acetyl adenylate -> ATP + Acetate + H+ in the cytosol. Acetate:CoA ligase (AMP-forming) (EC 6.2.1.1), no gene assigned.
- H2O + (R)-S-Lactoylglutathione -> GSH + H+ + D-Lactate in the cytosol. S-(2-Hydroxyacyl)glutathione hydrolase (EC 3.1.2.6), no gene assigned.
- Phosphoenolpyruvate + NDP -> Pyruvate + NTP in the cytosol. NTP:pyruvate O2-phosphotransferase (EC 2.7.1.40), no gene assigned.
- (R)-S-Lactoylglutathione -> GSH + 2-Oxopropanal in the cytosol. (R)-S-Lactoylglutathione methylglyoxal-lyase (isomerizing) (EC 4.4.1.5), no gene assigned.